Cysteine and methionine metabolism in Homo sapiens
Subsystem of blankName (saracardoso/Metabolic_Models), a genome-scale metabolic model of Homo sapiens. It holds 40 reactions and 39 genes.

1. MAR03877, EC 3.3.1.1
   H2O + SAH → adenosine + homocysteine  (cytosol)
   Genes: AHCY or AHCYL2 or AHCYL1
   Evidence: PMID 8093102

2. MAR03879, EC 4.2.1.22
   homocysteine + serine → H2O + L-cystathionine  (cytosol)
   Genes: CBS
   Evidence: PMID 681363 Closed in the default model.

3. MAR03881, EC 4.4.1.1
   H2O + L-cystathionine → 2-oxobutyrate + cysteine + H+ + NH3  (cytosol)
   Genes: CTH
   Evidence: PMID 10212249, 629532

4. MAR03912, EC 2.6.1.1, 2.6.1.3
   AKG + cysteine ⇌ glutamate + mercaptopyruvate  (cytosol)
   Genes: GOT1 or GOT2
   Evidence: PMID 7426616, 7719646

5. MAR05391, EC 2.6.1.5
   4-methylthio-2-oxobutanoic acid + glutamate → AKG + methionine  (cytosol)
   Genes: TAT Closed in the default model.

6. MAR08066, EC 2.6.1.1, 2.6.1.3
   3-sulfopyruvate + glutamate ⇌ AKG + L-cysteate  (cytosol)
   Genes: GOT1 or GOT2

7. MAR03875, EC 2.5.1.6
   ATP + H2O + methionine → Pi + PPi + SAM  (cytosol)
   Genes: MAT2B or MAT1A or MAT2A
   Evidence: PMID 7213623 Closed in the default model.

8. MAR03919, EC 3.5.1.14
   H2O + N-acetylmethionine ⇌ acetate + methionine  (cytosol)
   Genes: ABHD14A-ACY1 or ACY1
   Evidence: PMID 9518469

9. MAR05390, EC 1.4.3.2
   H2O + methionine + O2 → 4-methylthio-2-oxobutanoic acid + H+ + H2O2 + NH3  (cytosol)
   Genes: IL4I1 Closed in the default model.

10. Methionine Transaminase (MAR09953), EC 3.1.1.3
   methionine + pyruvate → alanine + 4-Methyl-Thio-Oxo-Butyrate  (cytosol)
   Evidence: PMID 1770796, 3689352, 7848263, 619045 Closed in the default model.

11. Methionine Decarboxylase (MAR09954), EC 3.1.1.3
   H+ + 4-Methyl-Thio-Oxo-Butyrate → CO2 + 3-Methyl-Thio-Propionate  (cytosol)
   Evidence: PMID 100496, 619045 Closed in the default model.

12. MAR03928, EC 2.8.1.2
   H+ + mercaptopyruvate + sulfite → H2S2O3 + pyruvate  (cytosol)
   Genes: MPST or TST
   Evidence: PMID 1953758, 851908

13. L-Cysteine L-Homocysteine-Lyase (Deaminating) (MAR02027), EC 4.4.1.1
   cysteine + H2O ⇌ H+ + H2S + NH4+ + pyruvate  (cytosol)
   Genes: CTH
   Evidence: PMID 10212249, 629532

14. MAR04323, EC 4.2.1.22
   H+ + H2S + serine → cysteine + H2O  (cytosol)
   Genes: CBS
   Evidence: PMID 681363 Closed in the default model.

15. MAR03995, EC 1.8.1.9
   cystine + H+ + NADPH ⇌ 2 cysteine + NADP+  (cytosol)
   Genes: ATG9B or TXNRD2 or TXNRD3 or TXNRD1
   Evidence: PMID 18042542

16. MAR04302, EC 4.4.1.1, 4.4.1.8
   cysteine + H2O → 2 H+ + H2S + NH3 + pyruvate  (cytosol)
   Genes: CTH
   Evidence: PMID 10212249, 629532

17. MAR08685
   3-mercaptolactate + cysteine + NAD+ → 3-mercaptolactate-cysteine-disulfide + H+ + NADH  (cytosol) Closed in the default model.

18. Formation of Sulfocysteine (MAR08993)
   cysteine + H+ + sulfite → S-Sulfo-L-Cysteine  (cytosol)
   Evidence: PMID 2621485 Closed in the default model.

19. MAR06515, EC 2.8.1.2
   mercaptopyruvate + sulfite → pyruvate + thiosulfate  (cytosol)
   Genes: MPST or TST

20. MAR06518, EC 2.8.1.2
   hydrogen-cyanide + mercaptopyruvate → H+ + pyruvate + thiocyanate  (cytosol)
   Genes: MPST or TST

21. MAR03917, EC 2.1.1.13
   5-methyl-THF + homocysteine → H+ + methionine + THF  (cytosol)
   Genes: MTR
   Evidence: PMID 7961628, 9013615

22. MAR03920, EC 3.1.1.2
   H2O + homocysteine-thiolactone ⇌ H+ + homocysteine  (cytosol)
   Genes: PON1 or PON3 or PON2
   Evidence: PMID 12234471, 11226414

23. Formation of Homocystine (MAR11299)
   2 GSH + L-Homocystine ⇌ GSSG + 2 homocysteine  (cytosol)
   Evidence: PMID 6808450, 24302617

24. MAR03996, EC 1.8.1.6
   cystine + H+ + NADH → 2 cysteine + NAD+  (cytosol) Closed in the default model.

25. MAR05381
   PAPS + thioredoxin → 2 H+ + oxidized thioredoxin + PAP + sulfite  (cytosol)
   Genes: SULT1A3

26. MAR05385, EC 5.3.1.23
   methylthioribose-1p → S-methyl-5-thio-D-ribulose-1-phosphate  (cytosol)
   Genes: MRI1

27. MAR05386, EC 4.2.1.109
   S-methyl-5-thio-D-ribulose-1-phosphate → 2,3-diketo-5-methylthiopentyl-1-phosphate + H2O  (cytosol)
   Genes: APIP

28. Acireductone Synthase (MAR05387), EC 3.1.3.77
   2,3-diketo-5-methylthiopentyl-1-phosphate + H2O → 1,2-dihydroxy-5-(methylthio)pent-1-en-3-one + Pi  (cytosol)
   Genes: ENOPH1
   Evidence: PMID 21749716

29. Acireductone Dixoygenase 1 (MAR05389), EC 1.13.11.54
   1,2-dihydroxy-5-(methylthio)pent-1-en-3-one + O2 → 4-methylthio-2-oxobutanoic acid + formate + 2 H+  (cytosol)
   Genes: ADI1
   Evidence: PMID 21749716

30. MAR05418, EC 2.3.1.1
   CoA + H+ + N-acetylmethionine → acetyl-CoA + methionine  (mitochondria)
   Genes: NAGS
   Evidence: PMID 12594532, 12459178 Closed in the default model.

31. MAR05419, EC 2.3.1.1
   CoA + H+ + N-acetyl-L-cysteine ⇌ acetyl-CoA + cysteine  (mitochondria)
   Genes: NAGS
   Evidence: PMID 8898873, 7126172

32. MAR06519, EC 1.1.1.27
   3-mercaptolactate + NAD+ → H+ + mercaptopyruvate + NADH  (cytosol)
   Genes: LDHB or UEVLD or LDHC or LDHAL6A or LDHAL6B Closed in the default model.

33. MAR06520, EC 2.8.1.1
   hydrogen-cyanide + thiosulfate ⇌ H+ + sulfite + thiocyanate  (mitochondria)
   Genes: MPST or TST
   Evidence: PMID 1953758, 9070219

34. MAR04189, EC 1.8.3.1
   H2O + O2 + sulfite → H2O2 + sulfate  (mitochondria)
   Genes: SUOX
   Evidence: PMID 12763039, 16475804, 17459792

35. MAR08062
   dehydroalanine + NADPH + PAPS → L-cysteate + NADP+ + PAP  (cytosol)
   Genes: SULT1A3

36. MAR08068, EC 1.1.1.37
   (S)-3-sulfolactate + NAD+ ⇌ 3-sulfopyruvate + H+ + NADH  (cytosol)
   Genes: MDH1 or MDH1B

37. MAR08069, EC 1.1.1.37
   (S)-3-sulfolactate + NAD+ ⇌ 3-sulfopyruvate + H+ + NADH  (mitochondria)
   Genes: MDH2

38. MAR08067, EC 2.6.1.1, 2.6.1.3
   3-sulfopyruvate + glutamate ⇌ AKG + L-cysteate  (mitochondria)
   Genes: GOT2

39. MAR08682
   cystine + 2 GSH → 2 cysteine + GSSG  (cytosol) Closed in the default model.

40. Hypotaurine Oxidase, Extracellular (MAR08974)
   O2 + 2 hypotaurine → 2 taurine  (extracellular) Closed in the default model.